Iron uptake and metabolism in an organism or community that the file does not name
Subsystem of SRR9220699.asm1 (Gibbons-Lab/2021_microbiome_course_data), a genome-scale metabolic model of an organism or community that the file does not name. It holds 8 reactions and 5 genes.
The model file names no subsystems; reactions are grouped by the subsystem or pathway that their identifiers have in BiGG, VMH, KEGG or MetaCyc, so a group may be only a fragment of its pathway.

1. Carboxymycobactin secretion  to periplasm (CMCBTFtpp)
   Carboxymycobactin T (R=8 carbon, final carbon is carboxyl group) [cytosol] + H+ [periplasm] => Carboxymycobactin T (R=8 carbon, final carbon is carboxyl group) [periplasm] + H+ [cytosol]

2. Carboxymycobactin secretion  to extracellular (CMCBTFtex)
   Carboxymycobactin T (R=8 carbon, final carbon is carboxyl group) [periplasm] + H+ [periplasm] => Carboxymycobactin T (R=8 carbon, final carbon is carboxyl group) [extracellular space] + H+ [cytosol]

3. Iron transport from ferric dicitrate via ABC system  periplasm (FE3DCIT2abcpp)
   ATP [cytosol] + Fe(III)dicitrate [periplasm] + H2O [cytosol] => ADP [cytosol] + Fe(III)dicitrate [cytosol] + H+ [cytosol] + Phosphate [cytosol]
   Genes: k141_112_124 or (k141_112_124 and k141_112_126) or (k141_119_67 and k141_18_53)

4. Ferric dicitrate chelation (FE3DCITCH)
   2 Citrate + Iron (Fe3+) <=> Fe(III)dicitrate  (cytosol)
   Genes: none (spontaneous)

5. Ferrypioverdine  Pputida specific  Ton dependent transport (FE3PYOVD2tonex)
   Ferrypyoverdine P putida KT2440 specific [extracellular space] + H+ [periplasm] => Ferrypyoverdine P putida KT2440 specific [periplasm] + H+ [cytosol]

6. Ferrypyoverdine  dissociation reduction  Pputida specific (FE3PYOVDDR2)
   2 Ferrypyoverdine P putida KT2440 specific + Reduced pyrroloquinoline-quinone <=> 2 Fe2+ + 2 H+ + Pyrroloquinoline-quinone + 2 Pyoverdine P putida specific  (periplasm)

7. Pyoverdine export system (PYOVD2tex)
   ATP [cytosol] + H2O [cytosol] + Pyoverdine P putida specific [periplasm] => ADP [cytosol] + H+ [cytosol] + Phosphate [cytosol] + Pyoverdine P putida specific [extracellular space]
   Genes: k141_21_11

8. Ferripyoverdine complex formation  P putida KT2440 specific (FE3PYOVDL2)
   Iron (Fe3+) + Pyoverdine P putida specific <=> Ferrypyoverdine P putida KT2440 specific  (extracellular space)
   Genes: none (spontaneous)

Genes: k141_112_124, k141_112_126, k141_119_67, k141_18_53, k141_21_11